Model Exported from COBRA Toolbox (emilpaulitz/PCM): MetaCyc:salicylate biosynthesis I
Organism: an organism or community that the file does not name
4 reactions and 2 genes.

1. chorismate hydroxymutase (R01717_EXP_1), EC 5.4.4.2
   2 H+, proton + Chorismate + 2.85024 prot_Q9M9V6 -> Isochorismate  (chloroplast)
   Genes: At1g18870
   Rhea 18985, 18986; KEGG R01717; MetaNetX MNXR100784

2. chorismate hydroxymutase (reversible) (R01717_REV_EXP_1), EC 5.4.4.2
   Isochorismate + 9.62747 prot_Q9M9V6 -> 2 H+, proton + Chorismate  (chloroplast)
   Genes: At1g18870
   Rhea 18985, 18986; KEGG R01717; MetaNetX MNXR100784

3. chorismate hydroxymutase (R01717_EXP_2), EC 5.4.4.2
   2 H+, proton + Chorismate + 2.85887 prot_Q9S7H8 -> Isochorismate  (chloroplast)
   Genes: At1g74710
   Rhea 18985, 18986; KEGG R01717; MetaNetX MNXR100784

4. chorismate hydroxymutase (reversible) (R01717_REV_EXP_2), EC 5.4.4.2
   Isochorismate + 9.65664 prot_Q9S7H8 -> 2 H+, proton + Chorismate  (chloroplast)
   Genes: At1g74710
   Rhea 18985, 18986; KEGG R01717; MetaNetX MNXR100784